One subsystem of Path2Models BMID000000142643, a genome-scale metabolic model of Nostoc sp. (strain ATCC 29411 / PCC 7524): 8 reactions and 9 genes.
The model assigns no subsystems; reactions are grouped by the KEGG pathway of their KEGG reaction, so a group may be only a fragment of its pathway. Arrows are two-way because the pipeline did not curate directions.

1. ATP:alpha-D-glucose 6-phosphotransferase, EC 2.7.1.1, 2.7.1.2
   H(+) + alpha-D-glucose 6-phosphate(2-) + ADP ⇌ ATP + alpha-D-glucose  (intracellular)
   Genes: Nos7524_1633 or Nos7524_2995 or Nos7524_4120 or Nos7524_2435

2. alpha-D-Glucose 6-phosphate phosphohydrolase, EC 3.1.3.9
   H2O + alpha-D-glucose 6-phosphate(2-) ⇌ phosphate + alpha-D-glucose  (intracellular)
   Genes: Nos7524_1633 or Nos7524_2435 or Nos7524_2995 or Nos7524_4120

3. ATP:D-tagatose-6-phosphate 1-phosphotransferase, EC 2.7.1.11, 2.7.1.144, 2.7.1.145, 2.7.1.56
   H(+) + D-tagatose 1,6-bisphosphate + ADP ⇌ ATP + D-tagatofuranose 6-phosphate(2-)  (intracellular)
   Genes: Nos7524_1842

4. CTP:D-Tagatose 6-phosphate 1-phosphotransferase, EC 2.7.1.11
   2 H(+) + D-tagatose 1,6-bisphosphate + CDP ⇌ CTP(3-) + D-tagatofuranose 6-phosphate(2-)  (intracellular)
   Genes: Nos7524_1842

5. UTP:D-Tagatose 6-phosphate 1-phosphotransferase, EC 2.7.1.11
   2 H(+) + D-tagatose 1,6-bisphosphate + UDP ⇌ UTP (3-) + D-tagatofuranose 6-phosphate(2-)  (intracellular)
   Genes: Nos7524_1842

6. ITP:D-Tagatose 6-phosphate 1-phosphotransferase, EC 2.7.1.11
   2 H(+) + D-tagatose 1,6-bisphosphate + IDP ⇌ ITP(3-) + D-tagatofuranose 6-phosphate(2-)  (intracellular)
   Genes: Nos7524_1842

7. sucrose glucohydrolase, EC 3.2.1.10, 3.2.1.20, 3.2.1.26, 3.2.1.48
   sucrose + H2O ⇌ beta-D-fructofuranose + D-glucopyranose  (intracellular)
   Genes: Nos7524_1324 or Nos7524_2424

8. UDP-glucose 4-epimerase, EC 5.1.3.2
   UDP-D-glucose(2-) ⇌ UDP-alpha-D-galactose  (intracellular)
   Genes: Nos7524_0296 or Nos7524_1527

Subsystem: Galactose metabolism